Btheta (Unsaif/metabolic_modelling_advancements), a genome-scale metabolic model of Bacteroides thetaiotaomicron: subsystems with one or two reactions
The model file names no subsystems; reactions are grouped by the subsystem or pathway that their identifiers have in BiGG, VMH, KEGG or MetaCyc, so a group may be only a fragment of its pathway.

Ubiquinone and other terpenoid-quinone biosynthesis
- 2-Oxoglutarate + H+ + Isochorismate => 2-Succinyl-6-hydroxy-2,4-cyclohexadiene-1-carboxylate + CO2 + Pyruvate in the cytosol. 2 succinyl 6 hydroxy 2 4 cyclohexadiene 1 carboxylate synthase (EC 2.2.1.9, 2.5.1.64, 4.1.1.71), encoded by NP_813612.1.

Pentose and glucuronate interconversions
- 2 H2O + Alpha-L-Arabinan (3 subunits) => 3 L-Arabinose in the extracellular space. Alpha-N-arabinofuranosidase, encoded by NP_809281.1.

Propanoate metabolism
- ATP + CoA + Propionate (n-C3:0) => AMP + Propanoyl-CoA + Diphosphate in the cytosol. Acetyl-CoA synthase (propionate) (EC 6.2.1.17), encoded by NP_812666.1.
- ATP + Bicarbonate + Propanoyl-CoA => ADP + H+ + (S)-Methylmalonyl-CoA + Phosphate in the cytosol. Propionyl-CoA carboxylase (EC 6.4.1.3), encoded by NP_810361.1 and NP_810363.1.

Nucleotides
- DAMP + DATP <=> 2 DADP in the cytosol. Adenylate kinase (d form), encoded by NP_813298.1.
- ATP + H+ + Sulfate => Adenosine 5'-phosphosulfate + Diphosphate in the cytosol. Sulfate adenylyltransferase (EC 2.7.7.4), encoded by NP_809327.1 and NP_809328.1.

Coenzymes and prosthetic groups
- 5-amino-1-(5-phospho-D-ribosyl)imidazole + H2O => 4-Amino-5-hydroxymethyl-2-methylpyrimidine + Glycolaldehyde + 0.5 O2 + Phosphate in the cytosol. 4 amino 5 hydroxymethyl 2 methylpyrimidine synthetase, encoded by NP_809563.1.
- Dethiobiotin + 2 Sulfur => Biotin + H+ + Hydrogen sulfide in the cytosol. Biotin synthase (EC 2.8.1.6), no gene assigned.

IMP Biosynthesis
- 5-amino-1-(5-phospho-D-ribosyl)imidazole + CO2 <=> 5-amino-1-(5-phospho-D-ribosyl)imidazole-4-carboxylate + H+ in the cytosol. Phosphoribosylaminoimidazole carboxylase (EC 4.1.1.21), encoded by NP_811431.1.

Glycerolipid metabolism
- D-Glyceraldehyde + H+ + NADPH => Glycerol + NADP+ in the cytosol. Alcohol dehydrogenase  glycerol  NADP (EC 1.1.1.72), encoded by NP_809875.1.

Tryptophan metabolism
- H2O + NAD+ + Indole 3 acetaldehyde => 2 H+ + NADH + Indole 3 acetate in the cytosol. Aldehyde dehydrogenase (indole-3-acetaldehyde, NAD) (EC 1.2.1.3), no gene assigned.
- 2-Oxoglutarate + L-Tryptophan <=> L-Glutamate + Indolepyruvate in the cytosol. Tryptophan transaminase (EC 2.6.1.27), encoded by NP_812287.1.

Purine metabolism
- Allantoin [extracellular space] + H+ [extracellular space] <=> Allantoin [cytosol] + H+ [cytosol]. Allantoin transport in via proton symport, no gene assigned.
- ATP + IDP => ADP + ITP in the cytosol. Nucleoside diphosphate kinase  ATPIDP (EC 2.7.4.6), encoded by NP_812836.1.

Phenylalanine, tyrosine and tryptophan biosynthesis
- Chorismate + Ammonium => Anthranilate + H+ + H2O + Pyruvate in the cytosol. Anthranilate synthase 2 (EC 4.1.3.27), encoded by NP_809444.1 and NP_809680.1.

Carbohydrates and related molecules
- L-Arabinose + H+ + NADPH <=> NADP+ + L Arabinitol in the cytosol. Arabinose reductase (EC 1.1.1.2, 1.1.1.21), encoded by NP_810296.1.
- 3 H2O + Alpha L Arabinan => 3 L-Arabinose in the extracellular space. Alpha N arabinofuranosidase, encoded by NP_809261.1 or NP_812008.1.

ARG transport
- Ornithine [cytosol] + L-Arginine [extracellular space] <=> L-Arginine [cytosol] + Ornithine [extracellular space]. Arginine/ornithine antiporter, no gene assigned.

Alanine, aspartate and glutamate metabolism
- L-Aspartate + H+ => L-Alanine + CO2 in the cytosol. Aspartate 4-decarboxylase (EC 4.1.1.12), encoded by NP_809648.1.
- Pyruvate + L-Serine <=> L-Alanine + Hydroxypyruvate in the cytosol. Serine-pyruvate aminotransferase (EC 2.6.1.51), no gene assigned.

Starch and sucrose metabolism
- H2O + Cellobiose => 2 D-Glucose in the cytosol. Beta-glucosidase (EC 3.2.1.74), encoded by NP_812212.1 or NP_813625.1.
- H2O + Maltose => 2 D-Glucose in the cytosol. Alpha glucosidase (EC 3.2.1.20), encoded by NP_811059.1 or NP_812609.1.

Cellulose Metabolism
- 2 H2O + Cellulose (n=6 repeating units) => 3 Cellobiose in the cytosol. Celluase, no gene assigned.

Alternate Carbon and Nitrogen source, Amines and Polyamines Metabolism
- H2O + Choline sulfate => Choline + H+ + Sulfate in the cytosol. CHOLINE-SULFATASE-RXN (EC 3.1.6.6), encoded by NP_811963.1.

Lysine biosynthesis
- 2,3-Dihydrodipicolinate + H+ + NADH <=> NAD+ + 2,3,4,5-Tetrahydrodipicolinate in the cytosol. Dihydrodipicolinate reductase (NADH) reversible (EC 1.3.1.26), encoded by NP_812232.1.

Folate biosynthesis
- Dihydroneopterin => Glycolaldehyde + 2 Amino 4 hydroxy 6 hydroxymethyl 7 8 dihydropteridine in the cytosol. Dihydroneopterin aldolase, encoded by NP_812128.1.
- Chorismate + Ammonium => 4-amino-4-deoxychorismate + H2O in the cytosol. PABB (EC 2.6.1.85), encoded by NP_809680.1.

Riboflavin metabolism
- GTP + 3 H2O => Formate + 2 H+ + Diphosphate + 2 5 Diamino 6 hydroxy 4 5 phosphoribosylamino pyrimidine in the cytosol. GTP cyclohydrolase II, encoded by NP_811329.1.
- H+ + H2O + 2 5 Diamino 6 hydroxy 4 5 phosphoribosylamino pyrimidine => 5-Amino-6-(5'-phosphoribosylamino)uracil + Ammonium in the cytosol. Diaminohydroxyphosphoribosylaminopyrimidine deaminase, encoded by NP_812639.1.

Polyprenyl Metabolism
- Farnesyl diphosphate + 7 Isopentenyl diphosphate => 7 Diphosphate + All trans Decaprenyl diphosphate in the cytosol. Decaprenyl synthase (EC 2.5.1.91), encoded by NP_812637.1.
- Isopentenyl diphosphate + All trans Decaprenyl diphosphate => Diphosphate + Undecaprenyl diphosphate in the cytosol. Undecaprenyl-diphosphate synthase, encoded by NP_812637.1.

Pyrimidine catabolism
- 5,6-dihydrouracil + NADP+ <=> H+ + NADPH + Uracil in the cytosol. Dihydrouracil dehydrogenase (NADP) (EC 1.3.1.2), encoded by NP_810246.1.

Phosphate and sulfur
- Methanesulfonate + O2 + Flavin mononucleotide reduced => Formaldehyde + FMN + H+ + H2O + Sulfite in the cytosol. FmnRD dependent monooxygenase  methanesulfonate, no gene assigned.

Respiratory chain
- NADP+ + Reduced ferredoxin <=> H+ + NADPH + Oxidized ferredoxin in the cytosol. FRDO (EC 1.18.1.2), encoded by NP_811748.1 and NP_811749.1.

Glycine, serine and threonine metabolism
- Glycine + H+ + Lipoylprotein => CO2 + S Aminomethyldihydrolipoylprotein in the cytosol. Glycine-cleavage complex (EC 1.4.4.2), encoded by NP_810060.1.

One carbon pool by folate
- 5,6,7,8-Tetrahydrofolate + S Aminomethyldihydrolipoylprotein => 5,10-Methylenetetrahydrofolate + Ammonium + Dihydrolipolprotein in the cytosol. Glycine cleavage complex (EC 2.1.2.10), encoded by NP_813495.1 or (NP_811432.1 and NP_813495.1).

Glucan Metabolism
- 3 H2O + Beta-1,3/1,4-glucan (Barley, n=4, Glc beta1->3,4 Glc) => 4 D-Glucose in the cytosol. Glucan hydrolysis by beta-1,4- and beta-1,3 glucosidase, encoded by NP_812212.1 or NP_812594.1 or NP_813625.1.
- 5 H2O + Beta-1,3/1,4-glucan (Barley, n=6, Glc beta1->3,4 Glc) => 6 D-Glucose in the cytosol. Glucan hydrolysis by beta-1,4- and beta-1,3 glucosidase, encoded by NP_812212.1 or NP_812594.1 or NP_813625.1.

Putative Transporters
- 4-Aminobutanoate [cytosol] + L-Glutamate [extracellular space] <=> L-Glutamate [cytosol] + 4-Aminobutanoate [extracellular space]. 4-aminobutyrate/glutamate antiport, encoded by NP_811486.1.

Glyoxylate Metabolism
- ATP + (R)-Glycerate => 3-Phospho-D-glycerate + ADP + H+ in the cytosol. Glycerate kinase (EC 2.7.1.31), encoded by NP_810350.1.

Glycogen Metabolism
- 1124 H2O + Glycogen (n=1500 repeat units) (glc alpha 1,4/6 glc) => 750 D-Glucose + 375 Maltose in the extracellular space. Glycogen hydrolysis by samylases, encoded by NP_812609.1.

Calvin cycle/Pentose phosphate pathway
- (R)-S-Lactoylglutathione <=> Reduced glutathione + Methylglyoxal in the cytosol. Glyoxalase I; Ni-dependent (EC 4.4.1.5), encoded by NP_810493.1.

Glutathione metabolism
- 2 Reduced glutathione + Hydrogen peroxide => Oxidized glutathione + 2 H2O in the cytosol. Glutathione peridoxase (EC 1.11.1.9), encoded by NP_812882.1.

Nitrite metabolism
- 2 H+ + NADH + Hydroxylamine => H2O + NAD+ + Ammonium in the cytosol. Hydroxylamine reductase (EC 1.7.99.1), encoded by NP_809600.2.

Tyrosine metabolism
- 2-Hydroxyhepta-2-4-dienedioate <=> 2-Oxohept-3-ene-1,7-dioate in the cytosol. 2-hydroxyhepta-2,4-diene-1,7-dioate isomerase, encoded by NP_812794.1.

Fatty acid elongation
- Acetyl-CoA + 20 H+ + 7 Malonyl-CoA + 14 NADPH => 7 CO2 + 8 CoA + 6 H2O + Hexadecanoate (n-C16:0) + 14 NADP+ in the cytosol. B-ketoacyl synthetase (palmitate, n-C16:0) (EC 2.3.1.85), encoded by NP_809035.1 and NP_812270.1.

Laminarine Metabolism
- H2O + Laminaribiose => 2 D-Glucose in the cytosol. Laminaribiase, encoded by NP_812212.1 or NP_813625.1.
- 14 H2O + Laminarin (n=30 repeat units, beta -1,3 glc) => 15 Laminaribiose in the extracellular space. Laminarinase (extracellular), encoded by NP_812594.1.

Fructose and mannose metabolism
- GTP + H+ + D-Mannose 1-phosphate => GDP-D-mannose + Diphosphate in the cytosol. Mannose 1 phosphate guanylyltransferase (EC 2.7.7.13), encoded by NP_809389.1 or NP_810546.1.
- H+ [extracellular space] + L-Rhamnose [extracellular space] => H+ [cytosol] + L-Rhamnose [cytosol]. L-rhamnose transport via proton symport, encoded by NP_812676.1.

Terpenoid backbone biosynthesis
- 2-C-methyl-D-erythritol 2,4-cyclodiphosphate + NADPH => 1-hydroxy-2-methyl-2-(E)-butenyl 4-diphosphate + H2O + NADP+ in the cytosol. 2C-methyl-D-erythritol 2,4 cyclodiphosphate dehydratase, encoded by NP_811430.1.

Inositol phosphate metabolism
- D-Glucose 6-phosphate => 1D-myo-Inositol 1-phosphate in the cytosol. Myo Inositol 1 phosphate synthase (EC 5.5.1.4), encoded by NP_810439.1.

Nicotinate and nicotinamide metabolism
- H+ + Nicotinate + 5-Phospho-alpha-D-ribose 1-diphosphate => Nicotinate D-ribonucleotide + Diphosphate in the cytosol. NAPRTase (EC 2.4.2.11), encoded by NP_810826.1.
- L-Aspartate + NADP+ => 2 H+ + Iminoaspartate + NADPH in the cytosol. L-aspartate oxidase (EC 1.4.1.21), no gene assigned.

Other
- H+ + Ammonia <=> Ammonium in the cytosol. Ammomnium proton dissociation, spontaneous (no gene).

Biomass and maintenance functions
- ATP + H2O => ADP + H+ + Phosphate in the cytosol. Nucleoside-triphosphatase (ATP) (EC 3.6.4.9), encoded by NP_811163.1 or NP_812918.1 or NP_813526.1.
- ATP + H2O => ADP + H+ + Phosphate in the cytosol. ATP maintenance requirement (EC 3.6.1.15, 3.6.1.3, 3.6.1.5), spontaneous (no gene).

Nitrate Reduction Pathway
- 5 H+ + Nitrite + 2 Ferredoxin (reduced form 4:2) => H2O + 2 Ferredoxin (oxidized form 4:2) + Hydroxylamine in the cytosol. Nitrite Reductase (hydroxylamine forming), no gene assigned.

Valine, leucine and isoleucine degradation
- (S)-3-Methyl-2-oxopentanoate + CoA + NAD+ => CO2 + NADH + 2-Methylbutanoyl-CoA in the cytosol. 2-oxoisovalerate dehydrogenase (acylating; 3-methyl-2-oxopentanoate) (EC 1.2.1.25), no gene assigned.

Aromatic Acid Breakdown
- Phenylacetic acid [extracellular space] <=> Phenylacetic acid [periplasm]. Phenylacetic acid transport via outer membrane porin, encoded by NP_813163.1.

Sulfur metabolism
- H2O + 3'-Phosphoadenylyl sulfate => 2 H+ + Adenosine 3',5'-bisphosphate + Sulfate in the cytosol. PAPSSH (EC 3.6.2.2), no gene assigned.

Gluconeogenesis
- H+ + Pyruvate + Lipoamide => CO2 + S-Acetyldihydrolipoamide in the cytosol. Pyruvate dehydrogenase (lipoamide) (EC 1.2.4.1), encoded by NP_810455.1.
- CoA + S-Acetyldihydrolipoamide <=> Acetyl-CoA + Dihydrolipoamide in the cytosol. Pyruvate dehydrogenase (dihydrolipoamide) reversible (EC 2.3.1.12), no gene assigned.

Respiration
- ATP + Diphosphate => ADP + Inorganic triphosphate in the cytosol. Polyphosphate kinase, encoded by NP_809454.1 or NP_809691.1.
- ATP + Phosphate => ADP + Diphosphate in the cytosol. Polyphosphate kinase, encoded by NP_809454.1 or NP_809691.1.

Vitamin B6 metabolism
- O2 + Pyridoxine => Hydrogen peroxide + Pyridoxal in the cytosol. Pyridoxine oxidase (EC 1.4.3.5), encoded by NP_810490.1.

Pyridoxine Metabolism
- 2 Hydrogen peroxide + Pyridoxamine => 2 H2O + Ammonium + 0.5 O2 + Pyridoxal in the cytosol. Pyridoxal oxidase (EC 1.4.3.5), encoded by NP_810490.1.

Raffinose Metabolism
- H2O + Raffinose => D-Fructose + Melibiose in the cytosol. Raffinose hydrolyzing enzyme (EC 3.2.1.26), encoded by NP_810673.1.

Cofactor Metabolism
- Isochorismate + Succinic semialdehyde => 2-Succinyl-6-hydroxy-2,4-cyclohexadiene-1-carboxylate + Pyruvate in the cytosol. SHCHCS, no gene assigned.

Glycogen and sucrose metabolism
- D-Fructose 6-phosphate + UDPglucose => H+ + Sucrose 6-phosphate + UDP in the cytosol. Sucrose phosphate synthase (EC 2.4.1.14), no gene assigned.

Glyoxylate and dicarboxylate metabolism
- Glyoxylate + L-Serine <=> Glycine + Hydroxypyruvate in the cytosol. Serine-glyoxilate aminotransferase (EC 2.6.1.45), no gene assigned.

Oxidoreduction of electron transfer metabolites
- H+ + NADPH + Succinyl-CoA <=> CoA + NADP+ + Succinic semialdehyde in the cytosol. Succinyl-coA reductase (NADPH) (EC 1.2.1.76), no gene assigned.

FUM transport
- Succinate [cytosol] + Fumarate [extracellular space] <=> Fumarate [cytosol] + Succinate [extracellular space]. Succinate:fumarate antiporter, encoded by NP_811668.1.

Lipopolysaccharide biosynthesis
- DTDP-L-rhamnose + NADP+ <=> DTDP-4-dehydro-6-deoxy-L-mannose + H+ + NADPH in the cytosol. DTDP-4-dehydrorhamnose reductase (EC 1.1.1.133), encoded by NP_809378.1.

Cofactor and Prosthetic Group Metabolism
- Hydrogen peroxide + Reduced thioredoxin => 2 H2O + Oxidized thioredoxin in the cytosol. Hydrogen peroxide reductase (thioredoxin) (EC 1.11.1.16), encoded by (NP_809131.1 and NP_813522.1) or (NP_810369.1 and NP_813522.1) or (NP_811142.1 and NP_813522.1) or (NP_811724.1 and NP_811981.1).

Aminosugar metabolism
- H2O + UDP-N-acetyl-D-glucosamine => N-Acetyl-D-mannosamine + H+ + UDP in the cytosol. UDP-N-acetyl-D-glucosamine 2-epimerase (Hydrolysis) (EC 5.1.3.7), encoded by NP_809296.1.